Propanoate metabolism in Yarrowia lipolytica
Subsystem of v4.1.2 (Halion1/dFBA-Y.lipo), a genome-scale metabolic model of Yarrowia lipolytica. It holds 23 reactions and 28 genes.

reaction | equation | compartment | EC | gene rule | PMID
y000068: 4-aminobutyrate transaminase | 2-oxoglutarate + gamma-aminobutyrate → L-glutamate + succinic semialdehyde | cytoplasm | 2.6.1.19 | YALI0E18238g | 10590462
y000112: acetyl-CoA synthetase | acetate + ATP + CoA → acetyl-CoA + AMP + diphosphate | cytoplasm | 6.2.1.1 | YALI0F05962g | 8910545
y000103: acetyl-CoA C-acetyltransferase | 2 acetyl-CoA → acetoacetyl-CoA + CoA | cytoplasm | 2.3.1.9 | YALI0B08536g or YALI0E11099g | -
y000109: acetyl-CoA carboxylase, reaction | acetyl-CoA + ATP + bicarbonate → ADP + H+ + malonyl-CoA + phosphate | cytoplasm | 6.3.4.14 | YALI0E30591g and YALI0C11407g | -
y000113: acetyl-CoA synthetase | acetate + ATP + CoA → acetyl-CoA + AMP + diphosphate | mitochondrion | 6.2.1.1 | YALI0F05962g | -
y000104: acetyl-CoA C-acetyltransferase | 2 acetyl-CoA → acetoacetyl-CoA + CoA | mitochondrion | 2.3.1.9 | YALI0B08536g or YALI0E11099g | -
y000108: acetyl-Coa carboxylase | acetyl-CoA + ATP + bicarbonate → ADP + H+ + phosphate + malonyl-CoA | mitochondrion | 6.3.4.14, 6.4.1.2 | YALI0C11407g | 14761959
y000114: acetyl-CoA synthetase nuclear | ATP + CoA + acetate → acetyl-CoA + AMP + diphosphate | nucleus | 6.2.1.1 | YALI0F05962g | 16857587
y000117: aconitase | 2-methylcitrate ⇌ (2S,3R)-3-hydroxybutane-1,2,3-tricarboxylic acid | mitochondrion | 4.2.1.79 | YALI0F02497g | 16332871
y000501: glycine cleavage system | L-glycine + NAD + THF → 5,10-methylenetetrahydrofolate + ammonium + CO2 + NADH | mitochondrion | 1.4.4.2, 1.8.1.4, 2.1.2.10 | YALI0E00242g and YALI0F02849g and YALI0D20768g and YALI0A09856g | -
y000668: itaconate-CoA ligase (ADP-forming) | ATP + CoA + itaconate ⇌ ADP + itaconyl-CoA + phosphate | mitochondrion | 6.2.1.5 | YALI0D04741g and YALI0E24013g | 9874242
y000688: L-lactaldehyde:NADP+ 1-oxidoreductase | H+ + methylglyoxal + NADPH → (S)-lactaldehyde + NADP(+) | cytoplasm | 1.1.1.-, 1.1.1.21, 1.1.1.265, 1.1.1.283 | YALI0B08052g or YALI0C20251g or YALI0D07062g or YALI0D07634g or YALI0D08778g or YALI0D11616g or YALI0D12386g or YALI0F09097g or YALI0F24937g | 12722185
y000961: pyruvate dehydrogenase | CoA + NAD + pyruvate → acetyl-CoA + CO2 + NADH | mitochondrion | 1.2.4.1, 1.8.1.4, 2.3.1.12 | YALI0E27005g and YALI0F20702g and YALI0D20768g and YALI0B09845g and YALI0D23683g | 8433986
y001030: tetrahydrofolate aminomethyltransferase | 5,10-methenyl-THF + H2O → 5-formyltetrahydrofolic acid + H+ | mitochondrion | 1.4.4.2, 1.8.1.4, 2.1.2.10 | YALI0E00242g and YALI0F02849g and YALI0D20768g and YALI0A09856g | -
y000504: glycine-cleavage complex (lipoamide) | H+ + L-glycine + lipoamide → CO2 + S(8)-aminomethyldihydrolipoamide | mitochondrion | 1.4.4.2, 1.8.1.4, 2.1.2.10 | YALI0E00242g and YALI0F02849g and YALI0D20768g and YALI0A09856g | -
y000509: glycine-cleavage system (lipoamide) | S(8)-aminomethyldihydrolipoamide + THF → 5,10-methylenetetrahydrofolate + ammonium + dihydrolipoamide | mitochondrion | 1.4.4.2, 1.8.1.4, 2.1.2.10 | YALI0E00242g and YALI0F02849g and YALI0D20768g and YALI0A09856g | -
y000505: glycine-cleavage complex (lipoamide) | dihydrolipoamide + NAD → H+ + lipoamide + NADH | mitochondrion | 1.2.4.2, 1.4.4.2, 1.8.1.4, 2.1.2.10, 2.3.1.61 | YALI0E00242g and YALI0F02849g and YALI0D20768g and YALI0A09856g | -
y000832: oxoglutarate dehydrogenase (lipoamide) | 2-oxoglutarate + H+ + lipoamide → CO2 + S(8)-succinyldihydrolipoamide | mitochondrion | 1.2.4.2, 1.8.1.4, 2.3.1.61 | YALI0E16929g and YALI0D20768g and YALI0E33517g | 10224250
y000831: oxoglutarate dehydrogenase (dihydrolipoamide S-succinyltransferase) | CoA + S(8)-succinyldihydrolipoamide → dihydrolipoamide + succinyl-CoA | mitochondrion | 1.2.4.2, 1.8.1.4, 2.3.1.61 | YALI0E16929g and YALI0D20768g and YALI0E33517g | 2178788
y001022: succinate-CoA ligase (ADP-forming) | ADP + phosphate + succinyl-CoA → ATP + CoA + succinate | mitochondrion | 6.2.1.5 | YALI0D04741g and YALI0E24013g | 9874242
y000506: glycine-cleavage complex (lipoylprotein) | H+ + L-glycine + lipoylprotein → CO2 + S(8)-aminomethyldihydrolipoylprotein | mitochondrion | 1.4.4.2, 1.8.1.4, 2.1.2.10 | YALI0E00242g and YALI0F02849g and YALI0D20768g and YALI0A09856g | -
y000507: glycine-cleavage complex (lipoylprotein) | S(8)-aminomethyldihydrolipoylprotein + THF → 5,10-methylenetetrahydrofolate + ammonium + dihydrolipoylprotein | mitochondrion | 1.4.4.2, 1.8.1.4, 2.1.2.10 | YALI0E00242g and YALI0F02849g and YALI0D20768g and YALI0A09856g | -
y000508: glycine-cleavage complex (lipoylprotein) | dihydrolipoylprotein + NAD → H+ + lipoylprotein + NADH | mitochondrion | 1.4.4.2, 1.8.1.4, 2.1.2.10 | YALI0E00242g and YALI0F02849g and YALI0D20768g and YALI0A09856g | -